Retinol metabolism in Thomasclavelia saccharogumia DSM 17460
Subsystem of 1121333.3 (emmamglass/ProbioticsAndWomensHealth), a genome-scale metabolic model of Thomasclavelia saccharogumia DSM 17460. It holds 3 reactions and 2 genes.
The model file names no subsystems; reactions are grouped by the subsystem or pathway that their identifiers have in BiGG, VMH, KEGG or MetaCyc, so a group may be only a fragment of its pathway.
Gene identifiers with a prefix, such as mmp:MMP0802, appear to be sequence matches in KEGG and can belong to other species.

1. Retinol Dehydrogenase, EC 1.1.1.1, 1.1.1.105
   Retinol + NAD <-> Retinal + NADH + H+  (cytosol)
   Genes: mmp:MMP0802

2. Retinol: Nadp+ Oxidoreductase, EC 1.1.1.-, 1.1.1.300
   NADP + Retinol <-> NADPH + H+ + Retinal  (cytosol)
   Genes: pdh:B9T62_23125

3. rxn11894, EC 1.1.1.-
   9-cis-Retinol + NADP <-> 9-cis-Retinal + NADPH + H+  (cytosol)
   Genes: pdh:B9T62_23125

Genes: mmp:MMP0802, pdh:B9T62_23125